Penicillin and cephalosporin biosynthesis - Burkholderia thailandensis H0587
KEGG pathway btz00311
Organism: Burkholderia thailandensis H0587 (Prokaryotes > Bacteria > Betaproteobacteria > Burkholderia)
Genes are placed on KEGG's reference pathway by orthology. The organism may not use every step.
Class: Metabolism > Biosynthesis of other secondary metabolites

Penicillins (Penams) and cephalosporins (cephems) are beta-lactam antibiotics containing 6-aminopenicillanate (6-APA) and 7-aminocephalosporanate (7-ACA) nuclei, respectively. 6-APA and 7-ACA are key intermediates for a variety of semisynthetic penicillin and cephalosporin derivatives. Penicillins are produced only by fungi, while cephalosporins (including cephamycins) are produced by fungi and bacteria. Both antibiotics are synthesized from L-2-aminoadipate, L-cysteine and L-valine through a common pathway. It starts with the condensation of these three amino acids by the non-ribosomal peptide synthetase to form the tripeptide delta-(L-2-aminoadipyl)-L-cysteinyl-D-valine (ACV). The linear ACV tripeptide is then converted to bicyclic isopenicillin N by isopenicillin N synthase, in which the beta-lactam ring is formed. Isopenicillin N is the branch point of penicillin and cephalosporin pathways.

## Reactions
- Penicillin => 6-Aminopenicillanate. Penicillin + H2O <=> Carboxylate + 6-Aminopenicillanate (R02170, EC 3.5.1.11). Catalysed by penicillin G amidase: BTL_3072.
- Penicillin => Penicilloic acid. Penicillin + H2O <=> Penicilloic acid (R06363, EC 3.5.2.6). Catalysed by beta-lactamase class A: bla (BTL_4218).

## Compounds on the reference map, across all species
L-Cysteine; L-Valine; Penicillin; Cephalosporin C; L-2-Aminoadipate; 6-Aminopenicillanate; Deacetylcephalosporin C; (7R)-7-(5-Carboxy-5-oxopentanoyl)aminocephalosporinate; delta-(L-2-Aminoadipyl)-L-cysteinyl-D-valine; Isopenicillin N; Penicillin N; Deacetoxycephalosporin C; Cephamycin C; Penicilloic acid; O-Carbamoyl-deacetylcephalosporin C; 7a-Hydroxy-O-carbamoyl-deacetylcephalosporin C; 7-Aminocephalosporanic acid; (7R)-7-(4-Carboxybutanamido)cephalosporanate

## Related pathways
- Lysine degradation
